Glutathione metabolism in Lactiplantibacillus plantarum
Subsystem of Lactobacillus plantarum strain LZ227 (Tjmoutinho/Lactobacillus), a genome-scale metabolic model of Lactiplantibacillus plantarum. It holds 5 reactions and 5 genes.
The model file names no subsystems; reactions are grouped by the subsystem or pathway that their identifiers have in BiGG, VMH, KEGG or MetaCyc, so a group may be only a fragment of its pathway.

1. L-cysteinylglycine dipeptidase, EC 3.4.11.1, 3.4.11.2, 3.4.11.23
   H2O + Cys-Gly ⇌ Glycine + L-Cysteine  (cytosol)
   Genes: 1590_._266_._peg_._2215 or 1590_._266_._peg_._1156

2. gamma-L-Glutamyl-L-cysteine:glycine ligase (ADP-forming), EC 6.3.2.3
   ATP + Glycine + gamma-Glutamylcysteine → ADP + Phosphate + GSH + H+  (cytosol)
   Genes: 1590_._266_._peg_._429

3. Glutathione:hydrogen-peroxide oxidoreductase, EC 1.11.1.9
   H2O2 + 2 GSH → 2 H2O + Oxidized glutathione  (cytosol)
   Genes: 1590_._266_._peg_._2245 or 1590_._266_._peg_._2245

4. Thiosulfate:thiol sulfurtransferase, EC 2.8.1.3
   2 GSH + H2S2O3 ⇌ H+ + Sulfite + Oxidized glutathione + H2S  (cytosol)
   Genes: 1590_._266_._peg_._558

5. L-Glutamate:L-cysteine gamma-ligase (ADP-forming), EC 6.3.2.2
   ATP + L-Glutamate + L-Cysteine → ADP + Phosphate + H+ + gamma-Glutamylcysteine  (cytosol)
   Genes: 1590_._266_._peg_._429